Histidine metabolism in Lacticaseibacillus casei
Subsystem of Lactobacillus casei Lc-10 (Tjmoutinho/Lactobacillus), a genome-scale metabolic model of Lacticaseibacillus casei. It holds 14 reactions and 15 genes.
The model file names no subsystems; reactions are grouped by the subsystem or pathway that their identifiers have in BiGG, VMH, KEGG or MetaCyc, so a group may be only a fragment of its pathway.

reaction | equation | compartment | EC | gene rule | PMID
rxn02320_c: 5-Amino-2-oxopentanoate:2-oxoglutarate aminotransferase | 2-Oxoglutarate + L-histidinol-phosphate ⇌ L-Glutamate + imidazole acetol-phosphate | cytosol | 2.6.1.9 | 1051655_._5_._peg_._1425 or 1051655_._5_._peg_._1435 | -
rxn00375_c: N-Formyl-L-glutamate amidohydrolase | H2O + N-Formyl-L-glutamate ⇌ L-Glutamate + Formate | cytosol | 3.5.1.68 | 1051655_._5_._peg_._1548 | -
rxn01639_c: N-Formimino-L-glutamate formiminohydrolase | L-Glutamate + Formamide → H2O + N-Formimino-L-glutamate | cytosol | 3.5.3.8 | 1051655_._5_._peg_._1751 | -
rxn01641_c: 5-Formiminotetrahydrofolate:L-glutamate N-formiminotransferase | L-Glutamate + 5-Formiminotetrahydrofolate ⇌ Tetrahydrofolate + N-Formimino-L-glutamate | cytosol | 2.1.2.5 | 1051655_._5_._peg_._1624 | -
rxn00789_c: 1-(5-phospho-D-ribosyl)-ATP:diphosphate phospho-alpha-D-ribosyl-transferase | ATP + PRPP → PPi + H+ + Phosphoribosyl-ATP | cytosol | 2.4.2.17 | 1051655_._5_._peg_._1434 | -
rxn02834_c: Phosphoribosyl-ATP pyrophosphohydrolase | H2O + Phosphoribosyl-ATP → PPi + 2 H+ + Phosphoribosyl-AMP | cytosol | 3.6.1.31 | 1051655_._5_._peg_._1426 and 1051655_._5_._peg_._1427 | -
rxn02835_c: 1-(5-phospho-D-ribosyl)-AMP 1,6-hydrolase | H2O + Phosphoribosyl-AMP ⇌ phosphoribosylformiminoaicar-phosphate | cytosol | 3.5.4.19 | 1051655_._5_._peg_._1426 and 1051655_._5_._peg_._1427 | -
rxn03175_c: N-(5'-Phospho-D-ribosylformimino)-5-amino-1- (5''-phospho-D-ribosyl)-4-imidazolecarboxamide ketol-isomerase | H+ + phosphoribosylformiminoaicar-phosphate ⇌ phosphoribulosylformimino-AICAR-phosphate | cytosol | 5.3.1.16 | 1051655_._5_._peg_._1429 | -
rxn03135_c: Imidazole-glycerol-3-phosphate synthase | L-Glutamine + phosphoribulosylformimino-AICAR-phosphate → L-Glutamate + 2 H+ + D-erythro-imidazol-glycerol-phosphate + AICAR | cytosol | 2.4.2.-, 4.1.3.-, 4.3.2.10 | 1051655_._5_._peg_._1428 | -
rxn02473_c: D-erythro-1-(Imidazol-4-yl)glycerol 3-phosphate hydro-lyase | D-erythro-imidazol-glycerol-phosphate → H2O + imidazole acetol-phosphate | cytosol | 4.2.1.19 | 1051655_._5_._peg_._1431 or 1051655_._5_._peg_._2890 | -
rxn02160_c: L-Histidinol-phosphate phosphohydrolase | H2O + L-histidinol-phosphate → Phosphate + L-Histidinol | cytosol | 3.1.3.15 | 1051655_._5_._peg_._1163 | -
rxn02159_c: L-Histidinol:NAD+ oxidoreductase | NAD + L-Histidinol ⇌ NADH + H+ + L-Histidinal | cytosol | 1.1.1.23 | 1051655_._5_._peg_._1432 or 1051655_._5_._peg_._1432 | -
rxn00863_c: L-Histidinal:NAD+ oxidoreductase | H2O + NAD + L-Histidinal → NADH + 2 H+ + L-Histidine | cytosol | 1.1.1.23 | 1051655_._5_._peg_._1432 or 1051655_._5_._peg_._1432 | -
rxn02353_c: beta-Alanyl-N(pai)-methyl-L-histidine hydrolase | H2O + Anserine ⇌ beta-Alanine + 1-Methylhistidine | cytosol | 3.4.13.20, 3.4.13.5 | 1051655_._5_._peg_._743 | -